One subsystem of Gut microbiome atlas model msp_0299, a genome-scale metabolic model of [Eubacterium] ramulus (metagenomic species pangenome msp_0299): 5 reactions.
The model file names no subsystems; reactions are grouped by the subsystem or pathway that their identifiers have in BiGG, VMH, KEGG or MetaCyc, so a group may be only a fragment of its pathway.

reaction | equation | compartment | EC | gene rule | PMID
ATP:pyridoxal 5'-phosphotransferase | ATP + Pyridoxal -> ADP + Pyridoxal phosphate | cytosol | 2.7.1.35 | - | -
ATP:pyridoxal 5'-phosphotransferase | ATP + Pyridoxol -> ADP + Pyridoxine phosphate | cytosol | 2.7.1.35 | - | -
ATP:pyridoxal 5'-phosphotransferase | ATP + PM -> ADP + Pyridoxamine phosphate | cytosol | 2.7.1.35 | - | -
O-Phospho-4-hydroxy-L-threonine:2-oxoglutarate aminotransferase | 2-Oxoglutarate + 4-(Phosphonooxy)-threonine <-> L-Glutamate + 2-Oxo-3-hydroxy-4-phosphobutanoate | cytosol | 2.6.1.52 | - | -
O-Phospho-4-hydroxy-L-threonine phospho-lyase (adding water) | H2O + 4-(Phosphonooxy)-threonine -> Phosphate + H+ + 4-Hydroxy-L-threonine | cytosol | 4.2.3.1 | - | -

Subsystem: Vitamin B6 metabolism